# Cardiolipin Biosynthesis CL(16:0/18:0/14:0/18:4(6Z,9Z,12Z,15Z)) (SMP0238018)

Organism: Homo sapiens
Category: Metabolite Pathway / Metabolic

## Reactions among these elements
1. Dihydroxyacetone phosphate + NADH => Glycerol 3-phosphate + NAD; catalyst: Glycerol-3-phosphate dehydrogenase [NAD(+)], cytoplasmic (GPD1)
2. LysoPA(16:0/0:0) + Stearoyl-CoA => PA(16:0/18:0) + Coenzyme A; catalyst: 1-Acyl-sn-glycerol-3-phosphate acyltransferase epsilon (AGPAT5)
3. Cytidine triphosphate + PA(16:0/18:0) => Pyrophosphate + CDP-DG(16:0/18:0); catalyst: Phosphatidate cytidylyltransferase 2 (CDS2)
4. CDP-DG(16:0/18:0) + Glycerol 3-phosphate => PGP(16:0/18:0) + Cytidine monophosphate; catalyst: CDP-diacylglycerol--glycerol-3-phosphate 3-phosphatidyltransferase, mitochondrial (PGS1)

## Proteins
Glycerol-3-phosphate dehydrogenase [NAD(+)], cytoplasmic (GPD1, P21695); 1-Acyl-sn-glycerol-3-phosphate acyltransferase epsilon (AGPAT5, Q9NUQ2); Phosphatidate cytidylyltransferase 2 (CDS2, O95674); CDP-diacylglycerol--glycerol-3-phosphate 3-phosphatidyltransferase, mitochondrial (PGS1, Q32NB8); Phosphatidylglycerophosphatase and protein-tyrosine phosphatase 1 (PTPMT1, Q8WUK0); Cardiolipin synthase (CRLS1, Q9UJA2); Glycerol-3-phosphate acyltransferase

## Genes in the diagram
GPAM

## Metabolites
CDP-DG(16:0/18:0); Coenzyme A; Cytidine monophosphate; Cytidine triphosphate; Dihydroxyacetone phosphate; Glycerol 3-phosphate; Hydrogen Ion; LysoPA(16:0/0:0); NAD; NADH; PA(16:0/18:0); PG(16:0/16:0); PGP(16:0/18:0); Phosphate; Pyrophosphate; Stearoyl-CoA; Water

## Description
Cardiolipin (CL) is an important component of the inner mitochondrial membrane where it constitutes about 20% of the total lipid composition. It is essential for the optimal function of numerous enzymes that are involved in mitochondrial energy metabolism (Wikipedia). Cardiolipin biosynthesis occurs mainly in the mitochondria, but there also exists an alternative synthesis route for CDP-diacylglycerol that takes place in the endoplasmic reticulum. This second route may supplement this pathway. All membrane-localized enzymes are coloured dark green in the image. First, dihydroxyacetone phosphate (or glycerone phosphate) from glycolysis is used by the cytosolic enzyme glycerol-3-phosphate dehydrogenase [NAD(+)] to synthesize sn-glycerol 3-phosphate. Second, the mitochondrial outer membrane enzyme glycerol-3-phosphate acyltransferase esterifies an acyl-group to the sn-1 position of sn-glycerol 3-phosphate to form 1-acyl-sn-glycerol 3-phosphate (lysophosphatidic acid or LPA). Third, the enzyme 1-acyl-sn-glycerol-3-phosphate acyltransferase converts LPA into phosphatidic acid (PA or 1,2-diacyl-sn-glycerol 3-phosphate) by esterifying an acyl-group to the sn-2 position of the glycerol backbone. PA is then transferred to the inner mitochondrial membrane to continue cardiolipin synthesis. Fourth, magnesium-dependent phosphatidate cytidylyltransferase catalyzes the conversion of PA into CDP-diacylglycerol. Fifth, CDP-diacylglycerol--glycerol-3-phosphate 3-phosphatidyltransferase synthesizes phosphatidylglycerophosphate (PGP). Sixth, phosphatidylglycerophosphatase and protein-tyrosine phosphatase dephosphorylates PGP to form phosphatidylglycerol (PG). Last, cardiolipin synthase catalyzes the synthesis of cardiolipin by transferring a phosphatidyl group from a second CDP-diacylglycerol to PG. It requires a divalent metal cation cofactor.

## References
PMID 16678169, PMID 21173190, PMID 22409430, PMID 18238778, PMID 16460752, PMID 24549054, PMID 7772607, PMID 14702039, PMID 17974005